Organism: Rattus norvegicus
Category: Metabolic
Propagated by homology from PW017360

Summary:
A triglyceride (TG, triacylglycerol, TAG, or triacylglyceride) is an ester derived from glycerol and three fatty acids. Triglycerides are the main constituents of body fat in humans and other animals, as well as vegetable fat. They are also present in the blood to enable the bidirectional transference of adipose fat and blood glucose from the liver, and are a major component of human skin oils (Wikipedia). De novo biosynthesis of triglycerides is also known as the phosphatidic acid pathway, and it is mainly associated with the liver and adipose tissue. All membrane-localized enzymes are coloured dark green in the image. First, dihydroxyacetone phosphate (or glycerone phosphate) from glycolysis is used by the cytosolic enzyme glycerol-3-phosphate dehydrogenase [NAD(+)] to synthesize sn-glycerol 3-phosphate. Second, the mitochondrial outer membrane enzyme glycerol-3-phosphate acyltransferase esterifies an acyl-group to the sn-1 position of sn-glycerol 3-phosphate to form 1-acyl-sn-glycerol 3-phosphate (lysophosphatidic acid or LPA). The next three steps are localized to the endoplasmic reticulum membrane. The enzyme 1-acyl-sn-glycerol-3-phosphate acyltransferase converts LPA into phosphatidic acid (1,2-diacyl-sn-glycerol 3-phosphate) by esterifying an acyl-group to the sn-2 position of the glycerol backbone. Next, magnesium-dependent phosphatidate phosphatase catalyzes the conversion of phosphatidic acid into diacylglycerol. Last, the enzyme diacylglycerol O-acyltransferase synthesizes triacylglycerol from diacylglycerol and a fatty acyl-CoA.

Steps:
1. NADH + Dihydroxyacetone phosphate + Hydrogen Ion => NAD + Glycerol 3-phosphate; catalysed by Glycerol-3-phosphate dehydrogenase [NAD(+)], cytoplasmic (Gpd1l)
2. Tetradecanoyl-CoA + Glycerol 3-phosphate => Coenzyme A + LPA(14:0/0:0); catalysed by Glycerol-3-phosphate acyltransferase 2, mitochondrial (Gpat2)
3. Transport: LPA(14:0/0:0) [Mitochondrial Outer Membrane] => LPA(14:0/0:0) [Endoplasmic Reticulum Membrane]
4. Oleoyl-CoA + LPA(14:0/0:0) => Coenzyme A + PA(14:0/18:1(9Z)); catalysed by 1-acylglycerol-3-phosphate O-acyltransferase 1
5. Water + PA(14:0/18:1(9Z)) => DG(14:0/18:1(9Z)/0:0) + Phosphate; catalysed by Lipin 2
6. DG(14:0/18:1(9Z)/0:0) + alpha-Linolenoyl-CoA => Coenzyme A + TG(14:0/18:1(9Z)/18:3(9Z,12Z,15Z)); catalysed by Diacylglycerol O-acyltransferase (Dgat1)

Linked pathways:
Glycolysis via Dihydroxyacetone phosphate

Proteins:
Glycerol-3-phosphate dehydrogenase [NAD(+)] (Gpd1l, D3ZAP9); Glycerol-3-phosphate acyltransferase 2, mitochondrial (Gpat2, D3ZI76); 1-acylglycerol-3-phosphate O-acyltransferase 1; Lipin 2; Diacylglycerol O-acyltransferase 1 (Dgat1, Q9ERM3)

Metabolites:
Coenzyme A; DG(14:0/18:1(9Z)/0:0); Dihydroxyacetone phosphate; Glycerol 3-phosphate; Hydrogen Ion; LPA(14:0/0:0); NAD; NADH; Oleoyl-CoA; PA(14:0/18:1(9Z)); Phosphate; TG(14:0/18:1(9Z)/18:3(9Z,12Z,15Z)); Tetradecanoyl-CoA; Water; alpha-Linolenoyl-CoA

Pathway: De Novo Triacylglycerol Biosynthesis TG(14:0/18:1(9Z)/18:3(9Z,12Z,15Z)) (SMP0088100, PW089119)